# beta-Alanine metabolism - Cronobacter sakazakii Sp291
KEGG pathway csz00410
Organism: Cronobacter sakazakii Sp291 (Prokaryotes > Bacteria > Enterobacteria > Cronobacter)
Derived from the reference map by orthology, which does not show that the pathway is active here.
Class: Metabolism > Metabolism of other amino acids

Reactions:
  Propenoyl-CoA <=> 3-Hydroxypropionyl-CoA. 3-Hydroxypropionyl-CoA <=> Propenoyl-CoA + H2O (R03045, EC 4.2.1.17). Catalysed by 3-hydroxyacyl-CoA dehydrogenase / enoyl-CoA hydratase / 3-hydroxybutyryl-CoA epimerase: fadJ (CSSP291_04480); 3-hydroxyacyl-CoA dehydrogenase / enoyl-CoA hydratase / 3-hydroxybutyryl-CoA epimerase / enoyl-CoA isomerase: fadB (CSSP291_17190).
  3-Oxopropanoate => Acetyl-CoA. 3-Oxopropanoate + CoA + NAD+ <=> Acetyl-CoA + CO2 + NADH + H+ (R00705, EC 1.2.1.18, 1.2.1.27). Catalysed by malonate-semialdehyde dehydrogenase (acetylating) / methylmalonate-semialdehyde dehydrogenase: CSSP291_14190.
  3-Oxopropanoate => Acetyl-CoA. 3-Oxopropanoate + CoA + NADP+ <=> Acetyl-CoA + CO2 + NADPH + H+ (R00706, EC 1.2.1.18). Catalysed by malonate-semialdehyde dehydrogenase (acetylating) / methylmalonate-semialdehyde dehydrogenase: CSSP291_14190.
  beta-Alanine <=> 3-Oxopropanoate. beta-Alanine + 2-Oxoglutarate <=> 3-Oxopropanoate + L-Glutamate (R00908, EC 2.6.1.19). Catalysed by 4-aminobutyrate aminotransferase: CSSP291_19715; 4-aminobutyrate aminotransferase / (S)-3-amino-2-methylpropionate transaminase / 5-aminovalerate transaminase: CSSP291_05725.
  beta-Alanine => Pantothenate. ATP + (R)-Pantoate + beta-Alanine <=> AMP + Diphosphate + Pantothenate (R02473, EC 6.3.2.1). Catalysed by pantoate--beta-alanine ligase: panC (CSSP291_14810).
  L-Aspartate => beta-Alanine. L-Aspartate <=> beta-Alanine + CO2 (R00489, EC 4.1.1.11). Catalysed by aspartate 1-decarboxylase: CSSP291_14815.
  Spermidine => 1,3-Diaminopropane + 4-Aminobutyraldehyde. Spermidine + Oxygen + H2O <=> 1,3-Diaminopropane + 4-Aminobutyraldehyde + Hydrogen peroxide (R01914, EC 1.5.99.6). Catalysed by spermidine dehydrogenase: CSSP291_09175.
  4-Aminobutyraldehyde => 4-Aminobutanoate. 4-Aminobutyraldehyde + NAD+ + H2O <=> 4-Aminobutanoate + NADH + H+ (R02549, EC 1.2.1.19). Catalysed by aminobutyraldehyde dehydrogenase: CSSP291_09205.
